A KEGG organism pathway
Organism: Enterococcus faecalis Symbioflor 1 (Prokaryotes > Bacteria > Bacilli > Enterococcus)
Projected from a reference pathway through KEGG orthologs, so not all of it need apply to this organism.

Reactions:
- 5,6-Dihydrouracil <=> 3-Ureidopropionate. 5,6-Dihydrouracil + H2O <=> 3-Ureidopropionate (R02269, EC 3.5.2.2). Catalysed by dihydropyrimidinase: dht (EFS1_2058).
- 3-Aminopropanal => beta-Alanine. 3-Aminopropanal + NAD+ + H2O <=> beta-Alanine + NADH + H+ (R00904, EC 1.2.1.3). Catalysed by aldehyde dehydrogenase (NAD+): EFS1_0194.
- 4-Aminobutyraldehyde => 4-Aminobutanoate. 4-Aminobutyraldehyde + NAD+ + H2O <=> 4-Aminobutanoate + NADH + H+ (R02549, EC 1.2.1.3). Catalysed by aldehyde dehydrogenase (NAD+): EFS1_0194.

The pathway described above: beta-Alanine metabolism - Enterococcus faecalis Symbioflor 1
KEGG pathway efs00410
Class: Metabolism > Metabolism of other amino acids
